Aminobenzoate degradation in Gardnerella vaginalis
Subsystem of 2702.465 (emmamglass/bacterialvaginosis_interactions), a genome-scale metabolic model of Gardnerella vaginalis. It holds 4 reactions and 2 genes.
The model file names no subsystems; reactions are grouped by the subsystem or pathway that their identifiers have in BiGG, VMH, KEGG or MetaCyc, so a group may be only a fragment of its pathway.
Gene identifiers with a prefix, such as lagg:B0E33_10030, appear to be sequence matches in KEGG and can belong to other species.

- Benzamide + H2O → Benzoate + NH3 in the cytosol. Acylamide aminohydrolase (EC 3.5.1.4), encoded by lagg:B0E33_10030.
- Nitrobenzol + NADPH + H+ ⇌ Nitrosobenzene + H2O + NADP in the cytosol. nitrosobenzene:NADP+ oxidoreductase (EC 1.7.1.-), encoded by ag:AAK26512.
- NADPH + H+ + Nitrosobenzene ⇌ N-Hydroxyarylamine + NADP in the cytosol. hydroxylaminobenzene:NADP+ oxidoreductase (EC 1.7.1.-), encoded by ag:AAK26512.
- 4-Hydroxybenzoate + H+ → CO2 + Phenol in the cytosol. 4-Hydroxybenzoate Carboxy-Lyase (Phenol-Forming) (EC 4.1.1.61), no gene assigned.